Pentose phosphate pathway in Escherichia coli (genome 562.25386)
Subsystem of BiGGr 562_25386, a genome-scale metabolic model of Escherichia coli (genome 562.25386). It holds 12 reactions and 14 genes.
The model file names no subsystems; reactions are grouped by the subsystem or pathway that their identifiers have in BiGG, VMH, KEGG or MetaCyc, so a group may be only a fragment of its pathway.

- D-glucopyranose 6-phosphate(2-) + NADP(3-) <=> 6-O-phosphonato-D-glucono-1,5-lactone(2-) + hydron + NADPH(4-) in the cytosol. glucose 6-phosphate dehydrogenase (EC 1.1.1.363, 1.1.1.49), encoded by DIDIGFBI_03453.
- 6-O-phosphonato-D-glucono-1,5-lactone(2-) + H2O => 6-phosphonatooxy-D-gluconate + hydron in the cytosol. 6-phosphogluconolactonase (EC 3.1.1.31), encoded by DIDIGFBI_02268.
- 6-phosphonatooxy-D-gluconate => 2-dehydro-3-deoxy-6-phosphonato-D-gluconate(3-) + H2O in the cytosol. 6-phosphogluconate dehydratase (EC 4.2.1.12), encoded by DIDIGFBI_03452.
- 2-dehydro-3-deoxy-6-phosphonato-D-gluconate(3-) => glyceraldehyde 3-phosphate(2-) + pyruvate in the cytosol. 2-dehydro-3-deoxy-phosphogluconate aldolase (EC 4.1.2.14, 4.1.2.55), encoded by DIDIGFBI_03451.
- glyceraldehyde 3-phosphate(2-) + sedoheptulose 7-phosphate(2-) <=> D-erythrose 4-phosphate(2-) + beta-D-fructofuranose 6-phosphate(2-) in the cytosol. transaldolase (EC 2.2.1.2), encoded by DIDIGFBI_01564 or DIDIGFBI_04046.
- sedoheptulose 1,7-bisphosphate(4-) <=> glycerone phosphate(2-) + D-erythrose 4-phosphate(2-) in the cytosol. Sedoheptulose 1,7-bisphosphate D-glyceraldehyde-3-phosphate-lyase (EC 4.1.2, 4.1.2.13), encoded by DIDIGFBI_04825.
- D-erythrose 4-phosphate(2-) + D-xylulose 5-phosphate(2-) <=> beta-D-fructofuranose 6-phosphate(2-) + glyceraldehyde 3-phosphate(2-) in the cytosol. transketolase (EC 2.2.1.1), encoded by DIDIGFBI_04840 or DIDIGFBI_04047.
- D-ribofuranose 5-phosphate(2-) + D-xylulose 5-phosphate(2-) <=> glyceraldehyde 3-phosphate(2-) + sedoheptulose 7-phosphate(2-) in the cytosol. transketolase (EC 2.2.1.1), encoded by DIDIGFBI_04840 or DIDIGFBI_04047.
- ATP(4-) + sedoheptulose 7-phosphate(2-) => ADP(3-) + hydron + sedoheptulose 1,7-bisphosphate(4-) in the cytosol. phosphofructokinase (s7p) (EC 2.7.1, 2.7.1.11), encoded by DIDIGFBI_00994.
- 6-phosphonatooxy-D-gluconate + NADP(3-) => CO2 + NADPH(4-) + D-ribulose 5-phosphate(2-) in the cytosol. phosphogluconate dehydrogenase (EC 1.1.1.351, 1.1.1.44), encoded by DIDIGFBI_03646.
- D-ribulose 5-phosphate(2-) <=> D-xylulose 5-phosphate(2-) in the cytosol. ribulose 5-phosphate 3-epimerase (EC 5.1.3.1), encoded by DIDIGFBI_00376.
- D-ribofuranose 5-phosphate(2-) <=> D-ribulose 5-phosphate(2-) in the cytosol. ribose-5-phosphate isomerase (EC 5.3.1.6), encoded by DIDIGFBI_04814 or DIDIGFBI_01188.

Genes: DIDIGFBI_00994, DIDIGFBI_03451, DIDIGFBI_02268, DIDIGFBI_00376, DIDIGFBI_01564, DIDIGFBI_04046, DIDIGFBI_04840, DIDIGFBI_04047, DIDIGFBI_03452, DIDIGFBI_03646, DIDIGFBI_03453, DIDIGFBI_04825, DIDIGFBI_04814, DIDIGFBI_01188